One subsystem of Path2Models BMID000000141220, a genome-scale metabolic model of Escherichia coli O81 (strain ED1a): 3 reactions and 1 gene.
The model assigns no subsystems; reactions are grouped by the KEGG pathway of their KEGG reaction, so a group may be only a fragment of its pathway. Arrows are two-way because the pipeline did not curate directions.

1. acrylamide hydro-lyase, EC 4.2.1.66, 4.2.1.84
   H2O + acrylonitrile ⇌ acrylamide  (intracellular)
   KEGG R05379

2. R05551, EC 3.5.1.4, 3.5.1.49
   H2O + acrylamide ⇌ acrylate + NH4(+)  (intracellular)
   Genes: MetaCyc_GJCU_625_MONOMER
   KEGG R05551

3. Acrylonitrile aminohydrolase, EC 3.5.5.1, 3.5.5.5, 3.5.5.7
   H(+) + 2 H2O + acrylonitrile ⇌ H(+) + acrylate + NH4(+)  (intracellular)
   KEGG R05358

Subsystem: Styrene degradation